One subsystem of 378_genome (pavan-kumar-s/community_modelling), a genome-scale metabolic model of an organism or community that the file does not name: 42 reactions and 5 genes.

1. Palmitoyl-CoA hydrolase, EC 3.1.2.2
   H2O + Palmitoyl-CoA -> H+ + CoA + Palmitate  (cytosol)

2. Butyryl-[acyl-carrier protein]:malonyl-CoA C-acyltransferase(decarboxylating, oxoacyl- and enoyl-reducing), EC 2.3.1.86
   H+ + NADH + But-2-enoyl-[acyl-carrier protein] -> NAD + Butyryl-ACP  (cytosol)
   Genes: NODE_2_464042_465610

3. butyryl-[acyl-carrier protein]:malonyl-[acyl-carrier-protein] C-acyltransferase (decarboxylating), EC 2.3.1.180
   H+ + Butyryl-ACP + Malonyl-acyl-carrierprotein- -> CO2 + 3-Oxohexanoyl-[acp] + ACP  (cytosol)
   Genes: NODE_2_464042_465610 or NODE_1_2522421_2521420 or NODE_2_531589_532833

4. (3R)-3-Hydroxyhexanoyl-[acyl-carrier-protein]:NADP+ oxidoreductase, EC 2.3.1.86
   NADP + D-3-Hydroxyhexanoyl-[acp] <-> H+ + NADPH + 3-Oxohexanoyl-[acp]  (cytosol)
   Genes: NODE_2_464042_465610

5. acetyl-CoA:[acyl-carrier-protein] S-acetyltransferase, EC 2.3.1.180
   Acetyl-CoA + ACP <-> CoA + Acetyl-ACP  (cytosol)
   Genes: NODE_1_2522421_2521420 or NODE_2_464042_465610

6. Acyl-[acyl-carrier-protein]:malonyl-[acyl-carrier-protein] C-acyltransferase (decarboxylating), EC 2.3.1.180
   H+ + Malonyl-acyl-carrierprotein- + Acetyl-ACP -> CO2 + Acetoacetyl-ACP + ACP  (cytosol)
   Genes: NODE_2_464042_465610 or NODE_1_2522421_2521420 or NODE_2_531589_532833

7. (3R)-3-Hydroxybutanoyl-[acyl-carrier protein]:NADP+ oxidoreductase, EC 2.3.1.86
   NADP + (R)-3-Hydroxybutanoyl-[acyl-carrier protein] <-> H+ + NADPH + Acetoacetyl-ACP  (cytosol)
   Genes: NODE_2_464042_465610

8. Malonyl-CoA:[acyl-carrier-protein] S-malonyltransferase, EC 2.3.1.86
   Malonyl-CoA + ACP -> CoA + Malonyl-acyl-carrierprotein-  (cytosol)
   Genes: NODE_2_464042_465610 or NODE_1_46906_46046

9. Octanoyl-[acyl-carrier protein]:malonyl-[acyl-carrier-protein] C-acyltransferase (decarboxylating), EC 2.3.1.180
   H+ + Octanoyl-ACP + Malonyl-acyl-carrierprotein- -> CO2 + 3-oxodecanoyl-acp + ACP  (cytosol)
   Genes: NODE_2_464042_465610 or NODE_1_2522421_2521420 or NODE_2_531589_532833

10. (3R)-3-Hydroxydecanoyl-[acyl-carrier-protein]:NADP+ oxidoreductase, EC 2.3.1.86
   H+ + NADPH + 3-oxodecanoyl-acp -> NADP + (R)-3-Hydroxydecanoyl-[acyl-carrier protein]  (cytosol)
   Genes: NODE_2_464042_465610

11. (3R)-3-Hydroxybutanoyl-[acyl-carrier-protein] hydro-lyase, EC 4.2.1.59, 4.2.1.58, 4.2.1.60, 4.2.1.61
   (R)-3-Hydroxydecanoyl-[acyl-carrier protein] <-> H2O + (2E)-Decenoyl-[acp]  (cytosol)
   Genes: NODE_2_464042_465610 or NODE_1_2237914_2239296

12. Decanoyl-[acyl-carrier protein]:malonyl-CoA C-acyltransferase(decarboxylating, oxoacyl- and enoyl-reducing), EC 2.3.1.86
   H+ + NADH + (2E)-Decenoyl-[acp] -> NAD + Decanoyl-ACP  (cytosol)
   Genes: NODE_2_464042_465610

13. Decanoyl-[acyl-carrier protein]:malonyl-[acyl-carrier-protein] C-acyltransferase (decarboxylating), EC 2.3.1.180
   H+ + Decanoyl-ACP + Malonyl-acyl-carrierprotein- -> CO2 + 3-oxododecanoyl-acp + ACP  (cytosol)
   Genes: NODE_2_464042_465610 or NODE_1_2522421_2521420 or NODE_2_531589_532833

14. (3R)-3-Hydroxydodecanoyl-[acyl-carrier-protein]:NADP+ oxidoreductase, EC 2.3.1.86
   NADP + D-3-Hydroxydodecanoyl-[acp] <-> H+ + NADPH + 3-oxododecanoyl-acp  (cytosol)
   Genes: NODE_2_464042_465610

15. Tetradecanoyl-[acyl-carrier protein]:malonyl-[acyl-carrier-protein] C-acyltransferase (decarboxylating), EC 2.3.1.180
   H+ + Myristoyl-ACP + Malonyl-acyl-carrierprotein- -> CO2 + 3-oxohexadecanoyl-acp + ACP  (cytosol)
   Genes: NODE_2_464042_465610 or NODE_1_2522421_2521420 or NODE_2_531589_532833

16. (3R)-3-Hydroxypalmitoyl-[acyl-carrier-protein]:NADP+ oxidoreductase, EC 2.3.1.86
   NADP + R-3-hydroxypalmitoyl-acyl-carrierprotein- <-> H+ + NADPH + 3-oxohexadecanoyl-acp  (cytosol)
   Genes: NODE_2_464042_465610

17. dodecanoyl-[acyl-carrier-protein]:malonyl-[acyl-carrier-protein] C-acyltransferase (decarboxylating), EC 2.3.1.180
   H+ + Dodecanoyl-ACP + Malonyl-acyl-carrierprotein- -> CO2 + 3-oxotetradecanoyl-acp + ACP  (cytosol)
   Genes: NODE_2_464042_465610 or NODE_1_2522421_2521420 or NODE_2_531589_532833

18. (3R)-3-Hydroxytetradecanoyl-[acyl-carrier-protein]:NADP+ oxidoreductase, EC 2.3.1.86
   NADP + HMA <-> H+ + NADPH + 3-oxotetradecanoyl-acp  (cytosol)
   Genes: NODE_2_464042_465610

19. hexanoyl-[acyl-carrier protein]:malonyl-[acyl-carrier-protein] C-acyltransferase (decarboxylating), EC 2.3.1.180
   H+ + Hexanoyl-ACP + Malonyl-acyl-carrierprotein- -> CO2 + 3-oxooctanoyl-acp + ACP  (cytosol)
   Genes: NODE_2_464042_465610 or NODE_1_2522421_2521420 or NODE_2_531589_532833

20. (3R)-3-Hydroxyoctanoyl-[acyl-carrier-protein]:NADP+ oxidoreductase, EC 2.3.1.86
   NADP + (R)-3-Hydroxyoctanoyl-[acyl-carrier protein] <-> H+ + NADPH + 3-oxooctanoyl-acp  (cytosol)
   Genes: NODE_2_464042_465610

21. Dodecanoyl-[acyl-carrier protein]:malonyl-CoA C-acyltransferase(decarboxylating, oxoacyl- and enoyl-reducing), EC 2.3.1.86
   H+ + NADH + (2E)-Dodecenoyl-[acp] -> NAD + Dodecanoyl-ACP  (cytosol)
   Genes: NODE_2_464042_465610

22. (3R)-3-Hydroxybutanoyl-[acyl-carrier-protein] hydro-lyase, EC 4.2.1.59, 4.2.1.58, 4.2.1.60, 4.2.1.61
   D-3-Hydroxyhexanoyl-[acp] <-> H2O + (2E)-Hexenoyl-[acp]  (cytosol)
   Genes: NODE_2_464042_465610 or NODE_1_2237914_2239296

23. Hexanoyl-[acyl-carrier protein]:malonyl-CoA C-acyltransferase(decarboxylating, oxoacyl- and enoyl-reducing), EC 2.3.1.86
   H+ + NADH + (2E)-Hexenoyl-[acp] -> NAD + Hexanoyl-ACP  (cytosol)
   Genes: NODE_2_464042_465610

24. (3R)-3-Hydroxypalmitoyl-[acyl-carrier-protein] hydro-lyase, EC 4.2.1.59, 4.2.1.58, 4.2.1.60, 4.2.1.61
   R-3-hydroxypalmitoyl-acyl-carrierprotein- <-> H2O + (2E)-Hexadecenoyl-[acp]  (cytosol)
   Genes: NODE_2_464042_465610 or NODE_1_2237914_2239296

25. Hexadecanoyl-[acyl-carrier protein]:malonyl-CoA C-acyltransferase(decarboxylating, oxoacyl- and enoyl-reducing), EC 2.3.1.86
   H+ + NADH + (2E)-Hexadecenoyl-[acp] -> NAD + hexadecanoyl-acp  (cytosol)
   Genes: NODE_2_464042_465610

26. (3R)-3-Hydroxybutanoyl-[acyl-carrier-protein] hydro-lyase, EC 4.2.1.59, 4.2.1.58, 4.2.1.60, 4.2.1.61
   (R)-3-Hydroxyoctanoyl-[acyl-carrier protein] -> H2O + (2E)-Octenoyl-[acp]  (cytosol)
   Genes: NODE_2_464042_465610 or NODE_1_2237914_2239296

27. Octanoyl-[acyl-carrier protein]:malonyl-CoA C-acyltransferase(decarboxylating, oxoacyl- and enoyl-reducing), EC 2.3.1.86
   H+ + NADH + (2E)-Octenoyl-[acp] -> NAD + Octanoyl-ACP  (cytosol)
   Genes: NODE_2_464042_465610

28. (3R)-3-Hydroxypalmitoyl-[acyl-carrier-protein] hydro-lyase, EC 4.2.1.59, 4.2.1.58, 4.2.1.60, 4.2.1.61
   HMA <-> H2O + (2E)-Tetradecenoyl-[acp]  (cytosol)
   Genes: NODE_2_464042_465610 or NODE_1_2237914_2239296

29. Tetradecanoyl-[acyl-carrier protein]:malonyl-CoA C-acyltransferase(decarboxylating, oxoacyl- and enoyl-reducing), EC 2.3.1.86
   H+ + NADH + (2E)-Tetradecenoyl-[acp] -> NAD + Myristoyl-ACP  (cytosol)
   Genes: NODE_2_464042_465610

30. decanoyl-CoA hydrolase, EC 3.1.2.2
   H2O + Decanoyl-CoA -> H+ + CoA + Decanoate  (cytosol)

31. lauroyl-CoA hydrolase, EC 3.1.2.2
   H2O + Lauroyl-CoA -> H+ + CoA + ddca  (cytosol)

32. myristoyl-CoA hydrolase, EC 3.1.2.2
   H2O + Myristoyl-CoA -> H+ + CoA + Myristic acid  (cytosol)

33. Stearoyl-CoA hydrolase, EC 3.1.2.2
   H2O + strcoa -> H+ + CoA + ocdca  (cytosol)

34. Icosanoyl-CoA hydrolase, EC 3.1.2.2
   H2O + Icosanoyl-CoA -> 2 H+ + CoA + Arachidic acid  (cytosol)

35. Oleoyl-CoA hydrolase, EC 3.1.2.2
   H2O + Oleoyl-CoA -> H+ + CoA + Oleate  (cytosol)

36. Linoleoyl-CoA hydrolase, EC 3.1.2.2
   H2O + Linoleoyl-CoA -> 2 H+ + CoA + Linoleate  (cytosol)

37. rxn11713, EC 3.1.2.2
   H2O + alpha-Linolenoyl-CoA -> 2 H+ + CoA + Linolenate  (cytosol)

38. rxn11714, EC 3.1.2.2
   H2O + (5Z,8Z,11Z,14Z,17Z)-Icosapentaenoyl-CoA -> 2 H+ + CoA + Eicosapentaenoic acid  (cytosol)

39. rxn11715, EC 3.1.2.2
   H2O + (4Z,7Z,10Z,13Z,16Z,19Z)-Docosahexaenoyl-CoA -> 2 H+ + CoA + Docosahexaenoic acid  (cytosol)

40. rxn11716, EC 3.1.2.2
   H2O + gamma-Linolenoyl-CoA -> 2 H+ + CoA + Gamolenic acid  (cytosol)

41. rxn11717, EC 3.1.2.2
   H2O + 8,11,14-Icosatrienoyl-CoA -> 2 H+ + CoA + 8,11,14-Icosatrienoate  (cytosol)

42. rxn11718, EC 3.1.2.2
   H2O + Arachidonyl-CoA -> 2 H+ + CoA + Arachidonate  (cytosol)

Genes: NODE_2_464042_465610, NODE_1_2237914_2239296, NODE_1_2522421_2521420, NODE_2_531589_532833, NODE_1_46906_46046

Subsystem: stearate biosynthesis III (fungi)